S74_minglc_871_04-11-2021 (andreas-wagner-uzh/community-assembly-2022): Pentose and glucuronate interconversions
Organism: an organism or community that the file does not name
7 reactions.
The model file names no subsystems; reactions are grouped by the subsystem or pathway that their identifiers have in BiGG, VMH, KEGG or MetaCyc, so a group may be only a fragment of its pathway.

1. D-arabinitol:NAD 4-oxidoreductase (R05604)
   NAD + D-Lyxitol ⇌ NADH + H+ + xylu-D  (cytosol)

2. D-Ribitol-5-phosphate:NAD+ 2-oxidoreductase (R01524)
   NAD + Ribitol 5-phosphate ⇌ NADH + H+ + ru5p-D  (cytosol)

3. xylitol:NAD oxidoreductase (R05831)
   NAD + Xylitol → NADH + H+ + xylu-L  (cytosol)

4. L-Arabitol:NAD+ 4-oxidoreductase (L-xylulose-forming) (R01903)
   NAD + L-Lyxitol ⇌ NADH + H+ + xylu-L  (cytosol)

5. rxn07491 (R07676)
   NADP + galctn-L ⇌ NADPH + H+ + galur  (cytosol)

6. D-Xylonate hydro-lyase (R02429)
   D-Xylonate ⇌ H2O + 2-Dehydro-3-deoxy-L-pentonate  (cytosol)

7. Xylitol:NADP+ oxidoreductase (R01431)
   NADP + Xylitol ⇌ NADPH + H+ + xyl-D  (cytosol)